One subsystem of SRR9220012.asm1 (Gibbons-Lab/2021_microbiome_course_data), a genome-scale metabolic model of an organism or community that the file does not name: 399 reactions and 326 genes (part 2 of 3).
The model file names no subsystems; reactions are grouped by the subsystem or pathway that their identifiers have in BiGG, VMH, KEGG or MetaCyc, so a group may be only a fragment of its pathway.

- D-Galactose [periplasm] + H+ [periplasm] => D-Galactose [cytosol] + H+ [cytosol]. D-galactose transport in via proton symport (periplasm), encoded by k141_20_307.
- D-Glucosamine 6-phosphate [periplasm] + 2 Phosphate [cytosol] => D-Glucosamine 6-phosphate [cytosol] + 2 Phosphate [periplasm]. D-Glucosamine 6-phosphate transport via phosphate antiport (periplasm), encoded by k141_10_1.
- D-Gluconate [periplasm] + H+ [periplasm] => D-Gluconate [cytosol] + H+ [cytosol]. D-gluconate transport via proton symport, reversible (periplasm), encoded by k141_16_80 or k141_26_123 or k141_26_98.
- D-Glucarate [periplasm] + H+ [periplasm] => D-Glucarate [cytosol] + H+ [cytosol]. D-glucarate transport via proton symport, reversible (periplasm), encoded by k141_10_27 or k141_20_134 or k141_20_508 or k141_59_2.
- D-Glucuronate [periplasm] + H+ [periplasm] => D-Glucuronate [cytosol] + H+ [cytosol]. D-glucuronate transport via proton symport, reversible (periplasm), encoded by k141_0_40 or k141_20_479 or (k141_20_320 and k141_20_322).
- ATP [cytosol] + D-Glucose [periplasm] + H2O [cytosol] => ADP [cytosol] + D-Glucose [cytosol] + H+ [cytosol] + Phosphate [cytosol]. D-glucose transport via ABC system (periplasm) (EC 3.6.3.17), encoded by (k141_26_85 and k141_26_86) or (k141_59_101 and k141_59_102 and k141_59_103).
- D-Glucose [periplasm] + H+ [periplasm] => D-Glucose [cytosol] + H+ [cytosol]. D-glucose transport in via proton symport (periplasm), encoded by k141_20_307.
- ATP [cytosol] + L-Glutamine [periplasm] + H2O [cytosol] => ADP [cytosol] + L-Glutamine [cytosol] + H+ [cytosol] + Phosphate [cytosol]. L-glutamine transport via ABC system (periplasm) (EC 3.6.3.21), encoded by (k141_42_57 and k141_54_2) or (k141_55_81 and k141_55_82 and k141_55_83).
- ATP [cytosol] + L-Glutamate [periplasm] + H2O [cytosol] => ADP [cytosol] + L-Glutamate [cytosol] + H+ [cytosol] + Phosphate [cytosol]. L-glutamate transport via ABC system (periplasm) (EC 3.6.3.21), encoded by (k141_49_70 and k141_49_71 and k141_49_72 and k141_49_73) or (k141_54_2 and k141_54_3 and k141_54_4 and k141_54_5).
- 4-Aminobutanoate [cytosol] + L-Glutamate [periplasm] <=> 4-Aminobutanoate [periplasm] + L-Glutamate [cytosol]. 4-aminobutyrate/glutamate antiport (periplasm), encoded by k141_18_2.
- 4-Aminobutanoate [periplasm] + H+ [periplasm] => 4-Aminobutanoate [cytosol] + H+ [cytosol]. 4-aminobutyrate transport in via proton symport (periplasm), encoded by k141_20_8.
- L-Glutamate [periplasm] + H+ [periplasm] => L-Glutamate [cytosol] + H+ [cytosol]. L-glutamate transport via proton symport, reversible (periplasm), encoded by k141_20_322 or k141_52_72.
- L-Glutamate [periplasm] + Sodium [periplasm] => L-Glutamate [cytosol] + Sodium [cytosol]. Na+/glutamate symport (periplasm), encoded by k141_100_15 or k141_20_322.
- D-Glyceraldehyde [periplasm] <=> D-Glyceraldehyde [cytosol]. Glyceraldehyde facilitated diffusion (periplasm), encoded by k141_0_58.
- ATP [cytosol] + Glycine betaine [periplasm] + H2O [cytosol] => ADP [cytosol] + Glycine betaine [cytosol] + H+ [cytosol] + Phosphate [cytosol]. Glycine betaine transport via ABC system (periplasm), encoded by (k141_20_24 and k141_20_25) or (k141_59_121 and k141_59_122) or (k141_20_24 and k141_20_25 and k141_20_26) or (k141_59_120 and k141_59_121 and k141_59_122) or (k141_59_119 and k141_59_120 and k141_59_121 and k141_59_122).
- Glycine betaine [periplasm] + H+ [periplasm] => Glycine betaine [cytosol] + H+ [cytosol]. Glycine betaine transport via proton symport (periplasm), encoded by k141_42_171 or k141_52_107.
- Glycine betaine [periplasm] + Sodium [periplasm] => Glycine betaine [cytosol] + Sodium [cytosol]. Betaine transport  sodium symport, encoded by k141_57_5.
- ATP [cytosol] + Glycerol 2-phosphate [periplasm] + H2O [cytosol] => ADP [cytosol] + Glycerol 2-phosphate [cytosol] + H+ [cytosol] + Phosphate [cytosol]. Sn-Glycerol 2-phosphate transport via ABC system (periplasm), encoded by k141_26_83 and k141_26_84 and k141_26_85 and k141_26_86.
- ATP [cytosol] + Glycerol 3-phosphate [periplasm] + H2O [cytosol] => ADP [cytosol] + Glycerol 3-phosphate [cytosol] + H+ [cytosol] + Phosphate [cytosol]. Sn-Glycerol 3-phosphate transport via ABC system (periplasm) (EC 3.6.3.20), encoded by k141_26_83 and k141_26_84 and k141_26_85 and k141_26_86.
- Glycerol 3-phosphate [periplasm] + Phosphate [cytosol] => Glycerol 3-phosphate [cytosol] + Phosphate [periplasm]. Glycerol-3-phosphate : phosphate antiporter (periplasm), encoded by k141_59_9.
- (R)-Glycerate [periplasm] + H+ [periplasm] => (R)-Glycerate [cytosol] + H+ [cytosol]. D-glycerate transport via proton symport, reversible (periplasm), encoded by k141_20_134 or k141_20_508.
- Glycolate [periplasm] + H+ [periplasm] => Glycolate [cytosol] + H+ [cytosol]. Glycolate transport via proton symport, reversible (periplasm), encoded by k141_100_82 or k141_20_359.
- Glycolate [periplasm] + Sodium [periplasm] => Glycolate [cytosol] + Sodium [cytosol]. Glycolate transport via sodium symport (periplasm), encoded by k141_52_62.
- Glycerol [cytosol] <=> Glycerol [periplasm]. Glycerol transport via channel (periplasm), encoded by k141_0_58 (can also be spontaneous).
- Guanine [periplasm] + H+ [periplasm] => Guanine [cytosol] + H+ [cytosol]. Guanine transport in via proton symport (periplasm), encoded by k141_100_14 or k141_10_50 or k141_17_6 or k141_20_245.
- Guanine [periplasm] <=> Guanine [cytosol]. Guanine transport via diffusion (periplasm), encoded by k141_100_14 or k141_20_242 or k141_52_59.
- H2O [periplasm] <=> H2O [cytosol]. H2O transport via diffusion (periplasm), encoded by k141_55_8 (can also be spontaneous).
- Hydrogen sulfide [cytosol] => Hydrogen sulfide [periplasm]. H2s transport (periplasm), spontaneous (no gene).
- Hydrogen [periplasm] <=> Hydrogen [cytosol]. Hydrogen transport diffusion (periplasm), encoded by (k141_21_100 and k141_35_43) (can also be spontaneous).
- 3 Hydroxy 4 acetylthiobutanoic acid [periplasm] <=> 3 Hydroxy 4 acetylthiobutanoic acid [cytosol]. S 3 Hydroxyacetylthio acid transport diffusion C40   periplasm, no gene assigned.
- 3-hydroxycinnamic acid [periplasm] + H+ [periplasm] => 3-hydroxycinnamic acid [cytosol] + H+ [cytosol]. 3-hydroxycinnamic acid transport via proton symport, reversible (periplasm), encoded by k141_1_2.
- H+ [periplasm] + Hexanoate (n-C6:0) [periplasm] => H+ [cytosol] + Hexanoate (n-C6:0) [cytosol]. Hexanoate transport via proton symport, reversible (periplasm), encoded by k141_59_29.
- ATP [cytosol] + H2O [cytosol] + L-Histidine [periplasm] => ADP [cytosol] + H+ [cytosol] + L-Histidine [cytosol] + Phosphate [cytosol]. L-histidine transport via ABC system (periplasm) (EC 3.6.3.21), encoded by (k141_26_80 and k141_26_81 and k141_26_82) or (k141_21_74 and k141_21_75 and k141_21_76 and k141_21_77) or (k141_54_2 and k141_54_3 and k141_54_4 and k141_54_5).
- H+ [periplasm] + L-Histidine [periplasm] => H+ [cytosol] + L-Histidine [cytosol]. L-histidine reversible transport via proton symport (periplasm), encoded by k141_16_284 or k141_26_62.
- H+ [periplasm] + L-Homoserine [cytosol] => H+ [cytosol] + L-Homoserine [periplasm]. L-homoserineserine efflux via proton symport, encoded by k141_55_79 or k141_56_31.
- 3-(3-hydroxy-phenyl)propionate [periplasm] + H+ [periplasm] => 3-(3-hydroxy-phenyl)propionate [cytosol] + H+ [cytosol]. 3-(3-hydroxyphenyl)propionate transport via proton symport, reversible (periplasm), encoded by k141_1_2.
- H+ [periplasm] + Hypoxanthine [periplasm] => H+ [cytosol] + Hypoxanthine [cytosol]. Hypoxanthine transport in via proton symport (periplasm), encoded by k141_10_50 or k141_17_6.
- Hypoxanthine [periplasm] <=> Hypoxanthine [cytosol]. Hypoxanthine transport (periplasm), encoded by k141_20_242 or k141_52_59.
- H+ [periplasm] + Isocitrate [periplasm] => H+ [cytosol] + Isocitrate [cytosol]. Isocitrate transport in via proton symport, encoded by k141_59_244.
- H+ [periplasm] + L-Idonate [periplasm] => H+ [cytosol] + L-Idonate [cytosol]. L-idonate transport via proton symport, reversible (periplasm) (EC 3.6.3), encoded by k141_26_123.
- H+ [periplasm] + Indole [periplasm] => H+ [cytosol] + Indole [cytosol]. Indole transport via proton symport, irreversible (periplasm), encoded by k141_1_105 or (k141_1_105 and k141_26_5) or (k141_1_105 and k141_54_8) or (k141_20_425 and k141_54_9) or (k141_54_8 and k141_54_9) or (k141_20_425 and k141_54_8 and k141_54_9).
- H+ [periplasm] + Indole [periplasm] => H+ [cytosol] + Indole [cytosol]. Indole transport via proton symport, reversible (periplasm), encoded by k141_54_105.
- Myo-Inositol [periplasm] + Sodium [periplasm] => Myo-Inositol [cytosol] + Sodium [cytosol]. Na+/myo-inositol symporter (periplasm), encoded by k141_10_16.
- ATP [cytosol] + H2O [cytosol] + Isethionic acid [periplasm] => ADP [cytosol] + H+ [cytosol] + Isethionic acid [cytosol] + Phosphate [cytosol]. Isethionate transport via ABC system (periplasm), encoded by k141_1_11 or k141_35_72 or (k141_1_11 and k141_1_12) or (k141_35_72 and k141_35_75) or (k141_1_10 and k141_1_11 and k141_1_12) or (k141_35_72 and k141_35_74 and k141_35_75).
- L-alanine-D-glutamate [periplasm] + H+ [periplasm] => L-alanine-D-glutamate [cytosol] + H+ [cytosol]. L-alanyl-D-glutamate transport in via proton symport (periplasm), encoded by k141_26_36 or k141_42_335 or k141_49_106 or k141_52_128.
- L-alanine-L-glutamate [periplasm] + H+ [periplasm] => L-alanine-L-glutamate [cytosol] + H+ [cytosol]. L-alanyl-L-glutamate transport in via proton symport (periplasm), encoded by k141_26_36 or k141_42_335 or k141_49_106 or k141_52_128.
- H+ [periplasm] + Lipoate [periplasm] => H+ [cytosol] + Lipoate [cytosol]. Lipoate transport via proton symport (periplasm), no gene assigned.
- H+ [periplasm] + L-Lyxose [periplasm] => H+ [cytosol] + L-Lyxose [cytosol]. L-Lyxose transport via proton symport (periplasm), encoded by k141_0_38.
- H+ [periplasm] + L-Lactate [periplasm] => H+ [cytosol] + L-Lactate [cytosol]. L-lactate reversible transport via proton symport (periplasm), encoded by k141_100_82 or k141_20_359.
- 2 H+ [periplasm] + D-Malate [periplasm] => 2 H+ [cytosol] + D-Malate [cytosol]. D-Malate transport via proton symport (2 H) (periplasm), encoded by k141_100_158.
- ATP [cytosol] + H2O [cytosol] + Maltohexaose [periplasm] => ADP [cytosol] + H+ [cytosol] + Maltohexaose [cytosol] + Phosphate [cytosol]. Maltohexaose transport via ABC system (periplasm), encoded by k141_52_27 and k141_52_28 and k141_52_29 and k141_52_30.
- ATP [cytosol] + H2O [cytosol] + Maltopentaose [periplasm] => ADP [cytosol] + H+ [cytosol] + Maltopentaose [cytosol] + Phosphate [cytosol]. Maltopentaose transport via ABC system (periplasm), encoded by k141_52_27 and k141_52_28 and k141_52_29 and k141_52_30.
- ATP [cytosol] + H2O [cytosol] + Maltotriose [periplasm] => ADP [cytosol] + H+ [cytosol] + Maltotriose [cytosol] + Phosphate [cytosol]. Maltotriose transport via ABC system (periplasm) (EC 3.6.3), encoded by k141_52_27 and k141_52_28 and k141_52_29 and k141_52_30.
- ATP [cytosol] + H2O [cytosol] + Maltotetraose [periplasm] => ADP [cytosol] + H+ [cytosol] + Maltotetraose [cytosol] + Phosphate [cytosol]. Maltotetraose transport via ABC system (periplasm) (EC 3.6.3), encoded by k141_52_27 and k141_52_28 and k141_52_29 and k141_52_30.
- ATP [cytosol] + H2O [cytosol] + Maltose [periplasm] => ADP [cytosol] + H+ [cytosol] + Maltose [cytosol] + Phosphate [cytosol]. Maltose transport via ABC system (periplasm) (EC 3.6.3.19), encoded by k141_52_27 and k141_52_28 and k141_52_29 and k141_52_30.
- 2 H+ [periplasm] + L-Malate [periplasm] => 2 H+ [cytosol] + L-Malate [cytosol]. Malate transport via proton symport (2 H) (periplasm), encoded by k141_100_158.
- 3 H+ [periplasm] + L-Malate [periplasm] => 3 H+ [cytosol] + L-Malate [cytosol]. Malate transport via proton symport (3 H) (periplasm), encoded by k141_52_120 or k141_52_135 or k141_71_2.
- D-Mannose 6-phosphate [periplasm] + 2 Phosphate [cytosol] => D-Mannose 6-phosphate [cytosol] + 2 Phosphate [periplasm]. Mannose-6-phosphate transport via phosphate antiport (periplasm), encoded by k141_10_1.
- Methanol [periplasm] <=> Methanol [cytosol]. Methanol reversible transport via diffusion (periplasm), spontaneous (no gene).
- ATP [cytosol] + H2O [cytosol] + D-Methionine [periplasm] => ADP [cytosol] + H+ [cytosol] + D-Methionine [cytosol] + Phosphate [cytosol]. D-methionine transport via ABC system (periplasm), encoded by (k141_16_370 and k141_16_371) or (k141_16_369 and k141_16_370 and k141_16_371).
- H+ [periplasm] + 1-O-methyl-Beta-D-glucuronate [periplasm] => H+ [cytosol] + 1-O-methyl-Beta-D-glucuronate [cytosol]. 1-O-methyl-Beta-D-glucuronate transport via proton symport (periplasm), encoded by k141_42_354.
- ATP [cytosol] + H2O [cytosol] + L-Methionine Sulfoxide [periplasm] => ADP [cytosol] + H+ [cytosol] + L-Methionine Sulfoxide [cytosol] + Phosphate [cytosol]. L-methionine S-oxide transport via ABC system (periplasm), no gene assigned.
- ATP [cytosol] + H2O [cytosol] + L-methionine-R-sulfoxide [periplasm] => ADP [cytosol] + H+ [cytosol] + L-methionine-R-sulfoxide [cytosol] + Phosphate [cytosol]. L-methionine R-oxide transport via ABC system (periplasm), no gene assigned.
- H+ [periplasm] + Magnesium [periplasm] => H+ [cytosol] + Magnesium [cytosol]. Magnesium transport in via proton symport (periplasm), encoded by k141_56_23.
- H+ [periplasm] + S-Methyl-L-methionine [periplasm] => H+ [cytosol] + S-Methyl-L-methionine [cytosol]. S-methylmethionine permease (periplasm), encoded by k141_59_95.
- ATP [cytosol] + H2O [cytosol] + Methanesulfonate [periplasm] => ADP [cytosol] + H+ [cytosol] + Methanesulfonate [cytosol] + Phosphate [cytosol]. Methanesulfonate transport via ABC system (periplasm), encoded by k141_1_11 or k141_35_72 or (k141_1_11 and k141_1_12) or (k141_35_72 and k141_35_75) or (k141_1_10 and k141_1_11 and k141_1_12) or (k141_35_72 and k141_35_74 and k141_35_75).
- M-Xylene [periplasm] <=> M-Xylene [cytosol]. Passive diffusion, no gene assigned.
- H+ [periplasm] + Nicotinate [periplasm] => H+ [cytosol] + Nicotinate [cytosol]. Nicotinic acid transport via proton symport  periplasm, encoded by k141_16_119.
- H+ [periplasm] + Ammonium [cytosol] => H+ [cytosol] + Ammonium [periplasm]. Ammonia transport out via proton antiport, encoded by k141_23_21.
- NMN [periplasm] => NMN [cytosol]. NMN permease (periplasm), encoded by k141_49_151.
- ATP [cytosol] + H2O [cytosol] + Nitrate [periplasm] => ADP [cytosol] + H+ [cytosol] + Nitrate [cytosol] + Phosphate [cytosol]. Nitrate transport via ABC system (periplasm) (EC 3.6.3.26), encoded by k141_35_75 or (k141_1_11 and k141_1_12) or (k141_1_11 and k141_35_74).
- H+ [periplasm] + Nitrate [periplasm] => H+ [cytosol] + Nitrate [cytosol]. Nitrate transport in via proton symport (periplasm), encoded by k141_18_28.
- 2 H+ [periplasm] + Oxaloacetate [periplasm] => 2 H+ [cytosol] + Oxaloacetate [cytosol]. Oxaloacetate transport via proton symport 2 H  periplasm, encoded by k141_100_158.
- 2 H+ [periplasm] + Orotate [periplasm] => 2 H+ [cytosol] + Orotate [cytosol]. Orotate transport via proton symport (2 H) (periplasm), encoded by k141_100_158.
- ATP [cytosol] + H2O [cytosol] + 1,2-didodecanoyl-sn-glycerol 3-phosphate [cytosol] => ADP [cytosol] + H+ [cytosol] + 1,2-didodecanoyl-sn-glycerol 3-phosphate [periplasm] + Phosphate [cytosol]. Phosphatidate transport via ABC system (n-C12:0, periplasm), encoded by k141_79_47.
- ATP [cytosol] + H2O [cytosol] + 1,2-ditetradecanoyl-sn-glycerol 3-phosphate [cytosol] => ADP [cytosol] + H+ [cytosol] + 1,2-ditetradecanoyl-sn-glycerol 3-phosphate [periplasm] + Phosphate [cytosol]. Phosphatidate transport via ABC system (n-C14:0, periplasm), encoded by k141_79_47.
- ATP [cytosol] + H2O [cytosol] + 1,2-ditetradec-7-enoyl-sn-glycerol 3-phosphate [cytosol] => ADP [cytosol] + H+ [cytosol] + 1,2-ditetradec-7-enoyl-sn-glycerol 3-phosphate [periplasm] + Phosphate [cytosol]. Phosphatidate transport via ABC system (n-C14:1, periplasm), encoded by k141_79_47.
- ATP [cytosol] + H2O [cytosol] + 1,2-dihexadecanoyl-sn-glycerol 3-phosphate [cytosol] => ADP [cytosol] + H+ [cytosol] + 1,2-dihexadecanoyl-sn-glycerol 3-phosphate [periplasm] + Phosphate [cytosol]. Phosphatidate transport via ABC system (n-C16:0, periplasm), encoded by k141_79_47.
- ATP [cytosol] + H2O [cytosol] + 1,2-dihexadec-9-enoyl-sn-glycerol 3-phosphate [cytosol] => ADP [cytosol] + H+ [cytosol] + 1,2-dihexadec-9-enoyl-sn-glycerol 3-phosphate [periplasm] + Phosphate [cytosol]. Phosphatidate transport via ABC system (n-C16:1, periplasm), encoded by k141_79_47.
- ATP [cytosol] + H2O [cytosol] + 1,2-dioctadecanoyl-sn-glycerol 3-phosphate [cytosol] => ADP [cytosol] + H+ [cytosol] + 1,2-dioctadecanoyl-sn-glycerol 3-phosphate [periplasm] + Phosphate [cytosol]. Phosphatidate transport via ABC system (n-C18:0, periplasm), encoded by k141_79_47.
- ATP [cytosol] + H2O [cytosol] + 1,2-dioctadec-11-enoyl-sn-glycerol 3-phosphate [cytosol] => ADP [cytosol] + H+ [cytosol] + 1,2-dioctadec-11-enoyl-sn-glycerol 3-phosphate [periplasm] + Phosphate [cytosol]. Phosphatidate transport via ABC system (n-C18:1, periplasm), encoded by k141_79_47.
- Sodium [periplasm] + Phenylacetic acid [periplasm] <=> Sodium [cytosol] + Phenylacetic acid [cytosol]. Phenylacetic acid transport via sodium symport MSF, encoded by k141_52_62.
- ATP [cytosol] + H2O [cytosol] + Phosphatidylethanolamine (didodecanoyl, n-C12:0) [cytosol] => ADP [cytosol] + H+ [cytosol] + Phosphatidylethanolamine (didodecanoyl, n-C12:0) [periplasm] + Phosphate [cytosol]. Phosphatidylethanolamine transport via ABC system (n-C12:0, periplasm), encoded by k141_79_47.
- ATP [cytosol] + H2O [cytosol] + Phosphatidylethanolamine (ditetradecanoyl, n-C14:0) [cytosol] => ADP [cytosol] + H+ [cytosol] + Phosphatidylethanolamine (ditetradecanoyl, n-C14:0) [periplasm] + Phosphate [cytosol]. Phosphatidylethanolamine transport via ABC system (n-C14:0, periplasm), encoded by k141_79_47.
- ATP [cytosol] + H2O [cytosol] + Phosphatidylethanolamine (ditetradec-7-enoyl, n-C14:1) [cytosol] => ADP [cytosol] + H+ [cytosol] + Phosphatidylethanolamine (ditetradec-7-enoyl, n-C14:1) [periplasm] + Phosphate [cytosol]. Phosphatidylethanolamine transport via ABC system (n-C14:1, periplasm), encoded by k141_79_47.
- ATP [cytosol] + H2O [cytosol] + Phosphatidylethanolamine (dihexadecanoyl, n-C16:0) [cytosol] => ADP [cytosol] + H+ [cytosol] + Phosphatidylethanolamine (dihexadecanoyl, n-C16:0) [periplasm] + Phosphate [cytosol]. Phosphatidylethanolamine transport via ABC system (n-C16:0, periplasm), encoded by k141_79_47.
- ATP [cytosol] + H2O [cytosol] + Phosphatidylethanolamine (dihexadec-9enoyl, n-C16:1) [cytosol] => ADP [cytosol] + H+ [cytosol] + Phosphatidylethanolamine (dihexadec-9enoyl, n-C16:1) [periplasm] + Phosphate [cytosol]. Phosphatidylethanolamine transport via ABC system (n-C16:1, periplasm), encoded by k141_79_47.
- ATP [cytosol] + H2O [cytosol] + Phosphatidylethanolamine (dioctadecanoyl, n-C18:0) [cytosol] => ADP [cytosol] + H+ [cytosol] + Phosphatidylethanolamine (dioctadecanoyl, n-C18:0) [periplasm] + Phosphate [cytosol]. Phosphatidylethanolamine transport via ABC system (n-C18:0, periplasm), encoded by k141_79_47.
- ATP [cytosol] + H2O [cytosol] + Phosphatidylethanolamine (dioctadec-11-enoyl, n-C18:1) [cytosol] => ADP [cytosol] + H+ [cytosol] + Phosphatidylethanolamine (dioctadec-11-enoyl, n-C18:1) [periplasm] + Phosphate [cytosol]. Phosphatidylethanolamine transport via ABC system (n-C18:1, periplasm), encoded by k141_79_47.
- Phosphoenolpyruvate [periplasm] + Phosphate [cytosol] => Phosphoenolpyruvate [cytosol] + Phosphate [periplasm]. Phosphoenolpyruvate phosphate antiporter periplasm, encoded by k141_59_9.
- N-Acetyl-D-glucosamine [periplasm] + Phosphoenolpyruvate [cytosol] => N-Acetyl-D-glucosamine 6-phosphate [cytosol] + Pyruvate [cytosol]. N-Acetyl-D-glucosamine transport via PEP:Pyr PTS  (periplasm), encoded by (k141_45_175 and k141_49_86) or (k141_103_49 and k141_45_173 and k141_45_175) or (k141_45_174 and k141_45_175 and k141_49_86) or (k141_103_49 and k141_45_173 and k141_45_174 and k141_45_175).
- N-Acetyl-D-mannosamine [periplasm] + Phosphoenolpyruvate [cytosol] => N-Acetyl-D-mannosamine 6-phosphate [cytosol] + Pyruvate [cytosol]. N-acetyl-D-mannosamine transport via PTS  (periplasm), encoded by (k141_42_152 and k141_42_153 and k141_42_154 and k141_45_175) or (k141_42_152 and k141_42_153 and k141_42_154 and k141_45_174 and k141_45_175).
- N-Acetylmuramate [periplasm] + Phosphoenolpyruvate [cytosol] => N-acetylmuramate 6-phosphate [cytosol] + Pyruvate [cytosol]. N-acetylmuramate transport via PEP:Pyr PTS (periplasm), encoded by (k141_45_173 and k141_45_174 and k141_45_175) or (k141_45_162 and k141_45_173 and k141_45_174 and k141_45_175).
- Arbutin [periplasm] + Phosphoenolpyruvate [cytosol] => Arbutin 6-phosphate [cytosol] + Pyruvate [cytosol]. Arbutin transport via PEP:Pyr PTS (periplasm), encoded by (k141_20_57 and k141_45_174 and k141_45_175) or (k141_20_58 and k141_45_174 and k141_45_175).
- L-Ascorbate [periplasm] + Phosphoenolpyruvate [cytosol] => L-ascorbate-6-phosphate [cytosol] + Pyruvate [cytosol]. L-ascorbate transport via PEP:Pyr PTS (periplasm), encoded by (k141_45_174 and k141_45_175 and k141_52_188 and k141_52_189) or (k141_45_174 and k141_45_175 and k141_52_187 and k141_52_188 and k141_52_189).
- Cellobiose [extracellular space] + Phosphoenolpyruvate [cytosol] => 6-Phospho-beta-D-glucosyl-(1,4)-D-glucose [cytosol] + Pyruvate [cytosol]. Cellobiose transport via PEPPyr PTS, encoded by k141_45_174 or (k141_42_233 and k141_45_174) or (k141_20_57 and k141_45_174 and k141_45_175) or (k141_42_232 and k141_42_233 and k141_45_174) or (k141_42_232 and k141_42_234 and k141_45_174) or (k141_42_232 and k141_42_233 and k141_42_234 and k141_45_174) or (k141_42_232 and k141_42_233 and k141_42_234 and k141_45_174 and k141_45_175).
- N,N'-diacetylchitobiose [periplasm] + Phosphoenolpyruvate [cytosol] => Diacetylchitobiose-6-phosphate [cytosol] + Pyruvate [cytosol]. Chitobiose transport via PEP:Pyr PTS (periplasm), encoded by k141_45_174 or (k141_42_232 and k141_42_233 and k141_42_234 and k141_45_174 and k141_45_175).
- D-Fructose [periplasm] + Phosphoenolpyruvate [cytosol] => D-Fructose 6-phosphate [cytosol] + Pyruvate [cytosol]. Fructose transport via PEP:Pyr PTS (f6p generating) (periplasm), encoded by (k141_42_152 and k141_42_153 and k141_42_154 and k141_45_175) or (k141_42_152 and k141_42_153 and k141_42_154 and k141_45_174 and k141_45_175).
- D-Fructose [periplasm] + Phosphoenolpyruvate [cytosol] => D-Fructose 1-phosphate [cytosol] + Pyruvate [cytosol]. D-fructose transport via PEP:Pyr PTS (periplasm), encoded by (k141_45_174 and k141_59_84) or (k141_45_175 and k141_59_82 and k141_59_84) or (k141_45_174 and k141_45_175 and k141_59_82 and k141_59_84).
- Galactitol [periplasm] + Phosphoenolpyruvate [cytosol] => Galactitol 1-phosphate [cytosol] + Pyruvate [cytosol]. Galactitol transport via PEP:Pyr PTS (periplasm), encoded by (k141_45_174 and k141_45_175 and k141_59_159 and k141_59_160) or (k141_45_174 and k141_45_175 and k141_59_159 and k141_59_160 and k141_59_161).
- D-Glucosamine [periplasm] + Phosphoenolpyruvate [cytosol] => D-Glucosamine 6-phosphate [cytosol] + Pyruvate [cytosol]. D-glucosamine transport via PEP:Pyr PTS (periplasm), encoded by (k141_42_152 and k141_42_153 and k141_42_154 and k141_45_175) or (k141_42_152 and k141_42_153 and k141_42_154 and k141_45_174 and k141_45_175).
- D-Glucose [periplasm] + Phosphoenolpyruvate [cytosol] => D-Glucose 6-phosphate [cytosol] + Pyruvate [cytosol]. D-glucose transport via PEP:Pyr PTS (periplasm), encoded by (k141_45_173 and k141_45_175) or (k141_103_49 and k141_45_173 and k141_45_175) or (k141_45_173 and k141_45_174 and k141_45_175) or (k141_103_49 and k141_45_173 and k141_45_174 and k141_45_175) or (k141_42_152 and k141_42_153 and k141_42_154 and k141_45_175) or (k141_42_349 and k141_45_173 and k141_45_174 and k141_45_175) or (k141_42_152 and k141_42_153 and k141_42_154 and k141_45_174 and k141_45_175).
- Maltose [periplasm] + Phosphoenolpyruvate [cytosol] => Maltose 6'-phosphate [cytosol] + Pyruvate [cytosol]. Maltose transport via PEP:Pyr PTS (periplasm), encoded by (k141_45_173 and k141_45_175) or (k141_45_173 and k141_45_174 and k141_45_175) or (k141_42_349 and k141_45_173 and k141_45_174 and k141_45_175).
- 2(alpha-D-Mannosyl)-D-glycerate [periplasm] + Phosphoenolpyruvate [cytosol] => 2(alpha-D-Mannosyl-6-phosphate)-D-glycerate [cytosol] + Pyruvate [cytosol]. 2-O-alpha-mannosyl-D-glycerate transport via PEP:Pyr PTS (periplasm), encoded by k141_45_174 and k141_45_175 and k141_59_84.
- D-Mannose [periplasm] + Phosphoenolpyruvate [cytosol] => D-Mannose 6-phosphate [cytosol] + Pyruvate [cytosol]. D-mannose transport via PEP:Pyr PTS (periplasm), encoded by (k141_42_152 and k141_42_153 and k141_42_154 and k141_45_175) or (k141_42_152 and k141_42_153 and k141_42_154 and k141_45_174 and k141_45_175).
- D-Mannitol [periplasm] + Phosphoenolpyruvate [cytosol] => D-Mannitol 1-phosphate [cytosol] + Pyruvate [cytosol]. Mannitol transport via PEP:Pyr PTS (periplasm), encoded by (k141_100_89 and k141_45_175) or (k141_100_89 and k141_45_174 and k141_45_175) or (k141_20_297 and k141_20_298 and k141_45_174 and k141_45_175) or (k141_20_44 and k141_20_45 and k141_20_46 and k141_45_174 and k141_45_175).
- Phosphoenolpyruvate [cytosol] + D-Sorbitol [periplasm] => Pyruvate [cytosol] + D-Sorbitol 6-phosphate [cytosol]. D-sorbitol transport via PEP:Pyr PTS (periplasm), encoded by k141_20_44 and k141_20_45 and k141_20_46 and k141_45_174 and k141_45_175.
- Phosphoenolpyruvate [cytosol] + Sucrose [periplasm] => Pyruvate [cytosol] + Sucrose 6-phosphate [cytosol]. Sucrose transport via PEP:Pyr  (periplasm), encoded by k141_16_10 or (k141_45_173 and k141_45_174 and k141_45_175) or (k141_45_162 and k141_45_173 and k141_45_174 and k141_45_175).
- Phosphoenolpyruvate [cytosol] + D-Tagatose [periplasm] => Pyruvate [cytosol] + D-Tagatose-1-phosphate [cytosol]. D Tagatose transport via PEPPyr PTS periplasm, encoded by k141_45_174 and k141_59_82 and k141_59_84.
- Phosphoenolpyruvate [cytosol] + Trehalose [periplasm] => Pyruvate [cytosol] + Alpha,alpha'-Trehalose 6-phosphate [cytosol]. Trehalose transport via PEP:Pyr PTS (periplasm) (EC 2.7.1.69), encoded by k141_10_19 or (k141_16_10 and k141_45_173 and k141_45_175) or (k141_45_173 and k141_45_174 and k141_45_175) or (k141_16_10 and k141_45_173 and k141_45_174 and k141_45_175).
- ATP [cytosol] + H2O [cytosol] + Phosphatidylglycerol (didodecanoyl, n-C12:0) [cytosol] => ADP [cytosol] + H+ [cytosol] + Phosphatidylglycerol (didodecanoyl, n-C12:0) [periplasm] + Phosphate [cytosol]. Phosphatidylglycerol transport via ABC system (n-C12:0, periplasm), encoded by k141_79_47.
- ATP [cytosol] + H2O [cytosol] + Phosphatidylglycerol (ditetradecanoyl, n-C14:0) [cytosol] => ADP [cytosol] + H+ [cytosol] + Phosphatidylglycerol (ditetradecanoyl, n-C14:0) [periplasm] + Phosphate [cytosol]. Phosphatidylglycerol transport via ABC system (n-C14:0, periplasm), encoded by k141_79_47.
- ATP [cytosol] + H2O [cytosol] + Phosphatidylglycerol (ditetradec-7-enoyl, n-C14:1) [cytosol] => ADP [cytosol] + H+ [cytosol] + Phosphatidylglycerol (ditetradec-7-enoyl, n-C14:1) [periplasm] + Phosphate [cytosol]. Phosphatidylglycerol transport via ABC system (n-C14:1, periplasm), encoded by k141_79_47.
- ATP [cytosol] + H2O [cytosol] + Phosphatidylglycerol (dihexadecanoyl, n-C16:0) [cytosol] => ADP [cytosol] + H+ [cytosol] + Phosphatidylglycerol (dihexadecanoyl, n-C16:0) [periplasm] + Phosphate [cytosol]. Phosphatidylglycerol transport via ABC system (n-C16:0, periplasm), encoded by k141_79_47.
- ATP [cytosol] + H2O [cytosol] + Phosphatidylglycerol (dihexadec-9-enoyl, n-C16:1) [cytosol] => ADP [cytosol] + H+ [cytosol] + Phosphatidylglycerol (dihexadec-9-enoyl, n-C16:1) [periplasm] + Phosphate [cytosol]. Phosphatidylglycerol transport via ABC system (n-C16:1, periplasm), encoded by k141_79_47.
- ATP [cytosol] + H2O [cytosol] + Phosphatidylglycerol (dioctadecanoyl, n-C18:0) [cytosol] => ADP [cytosol] + H+ [cytosol] + Phosphatidylglycerol (dioctadecanoyl, n-C18:0) [periplasm] + Phosphate [cytosol]. Phosphatidylglycerol transport via ABC system (n-C18:0, periplasm), encoded by k141_79_47.
- ATP [cytosol] + H2O [cytosol] + Phosphatidylglycerol (dioctadec-11-enoyl, n-C18:1) [cytosol] => ADP [cytosol] + H+ [cytosol] + Phosphatidylglycerol (dioctadec-11-enoyl, n-C18:1) [periplasm] + Phosphate [cytosol]. Phosphatidylglycerol transport via ABC system (n-C18:1, periplasm), encoded by k141_79_47.
- ATP [cytosol] + H2O [cytosol] + Phosphatidylglycerophosphate (didodecanoyl, n-C12:0) [cytosol] => ADP [cytosol] + H+ [cytosol] + Phosphatidylglycerophosphate (didodecanoyl, n-C12:0) [periplasm] + Phosphate [cytosol]. Phosphatidylglycerophosphate transport via ABC system (n-C12:0, periplasm), encoded by k141_79_47.
- ATP [cytosol] + H2O [cytosol] + Phosphatidylglycerophosphate (ditetradecanoyl, n-C14:0) [cytosol] => ADP [cytosol] + H+ [cytosol] + Phosphatidylglycerophosphate (ditetradecanoyl, n-C14:0) [periplasm] + Phosphate [cytosol]. Phosphatidylglycerophosphate transport via ABC system (n-C14:0, periplasm), encoded by k141_79_47.

Subsystem: Transport, Inner Membrane